A KEGG organism pathway
Organism: Klebsiella africana (Prokaryotes > Bacteria > Enterobacteria > Klebsiella) (part 1 of 3)
Derived from the reference map by orthology, which does not show that the pathway is active here.

[Reaction sequence 1]
1) L-Glutamate <=> L-Glutamyl-tRNA(Glu). tRNA(Glu) + L-Glutamate + ATP <=> L-Glutamyl-tRNA(Glu) + Diphosphate + AMP (R05578, EC 6.1.1.17). Catalysed by glutamyl-tRNA synthetase: gltX (LGL98_06935).
2) L-Glutamyl-tRNA(Glu) <=> (S)-4-Amino-5-oxopentanoate. L-Glutamyl-tRNA(Glu) + NADPH + H+ <=> (S)-4-Amino-5-oxopentanoate + tRNA(Glu) + NADP+ (R04109, EC 1.2.1.70). Catalysed by glutamyl-tRNA reductase: hemA (LGL98_09745).
3) (S)-4-Amino-5-oxopentanoate <=> 5-Aminolevulinate. 5-Aminolevulinate <=> (S)-4-Amino-5-oxopentanoate (R02272, EC 5.4.3.8). Catalysed by glutamate-1-semialdehyde 2,1-aminomutase: hemL (LGL98_20570).
4) 5-Aminolevulinate <=> Porphobilinogen. 2 5-Aminolevulinate <=> Porphobilinogen + 2 H2O (R00036, EC 4.2.1.24). Catalysed by porphobilinogen synthase: hemB (LGL98_19780).
5) Porphobilinogen <=> Hydroxymethylbilane. 4 Porphobilinogen + H2O <=> Hydroxymethylbilane + 4 Ammonia (R00084, EC 2.5.1.61). Catalysed by hydroxymethylbilane synthase: hemC (LGL98_24145).
6) Hydroxymethylbilane <=> Uroporphyrinogen III. Hydroxymethylbilane <=> Uroporphyrinogen III + H2O (R03165, EC 4.2.1.75). Catalysed by uroporphyrinogen-III synthase: hemD (LGL98_24150).
7) Uroporphyrinogen III <=> Coproporphyrinogen III. Uroporphyrinogen III <=> Coproporphyrinogen III + 4 CO2 (R03197, EC 4.1.1.37). Catalysed by uroporphyrinogen decarboxylase: hemE (LGL98_23775).
8) Coproporphyrinogen III <=> Protoporphyrinogen IX. Coproporphyrinogen III + Oxygen <=> Protoporphyrinogen IX + 2 CO2 + 2 H2O (R03220, EC 1.3.3.3). Catalysed by coproporphyrinogen III oxidase: hemF (LGL98_06780). Alternatively: Coproporphyrinogen III + 2 S-Adenosyl-L-methionine <=> Protoporphyrinogen IX + 2 CO2 + 2 L-Methionine + 2 5'-Deoxyadenosine (R06895, EC 1.3.98.3). Catalysed by oxygen-independent coproporphyrinogen III oxidase: hemN (LGL98_24850).
9) Protoporphyrinogen IX <=> Protoporphyrin. Protoporphyrinogen IX + 3 Quinone <=> Protoporphyrin + 3 Hydroquinone (R09489, EC 1.3.5.3). Catalysed by menaquinone-dependent protoporphyrinogen oxidase: hemG (LGL98_23945).
10) Protoporphyrin <=> Heme. Protoporphyrin + Fe2+ <=> Heme + 2 H+ (R00310, EC 4.98.1.1). Catalysed by protoporphyrin/coproporphyrin ferrochelatase: hemH (LGL98_19050).

[Reaction sequence 2]
1) Pyruvate <=> (S)-2-Acetolactate. (S)-2-Acetolactate + CO2 <=> 2 Pyruvate (R00226, EC 2.2.1.6). Catalysed by acetolactate synthase I/II/III large subunit: ilvB (LGL98_00150), LGL98_05310, alsS (LGL98_10590), ilvI (LGL98_21025), ilvG (LGL98_24330); acetolactate synthase I/III small subunit: ilvN (LGL98_00155), ilvN (LGL98_21020); acetolactate synthase II small subunit: ilvM (LGL98_24325).
2) (S)-2-Acetolactate <=> 3-Hydroxy-3-methyl-2-oxobutanoic acid (R05071, EC 1.1.1.86). Catalysed by ketol-acid reductoisomerase: ilvC (LGL98_24300).
3) 3-Hydroxy-3-methyl-2-oxobutanoic acid <=> (R)-2,3-Dihydroxy-3-methylbutanoate. (R)-2,3-Dihydroxy-3-methylbutanoate + NADP+ <=> 3-Hydroxy-3-methyl-2-oxobutanoic acid + NADPH + H+ (R04440, EC 1.1.1.86). Catalysed by ketol-acid reductoisomerase: ilvC.
Alternative to steps 2-3: (S)-2-Acetolactate => (R)-2,3-Dihydroxy-3-methylbutanoate. (R)-2,3-Dihydroxy-3-methylbutanoate + NADP+ <=> (S)-2-Acetolactate + NADPH + H+ (R04439, EC 1.1.1.86). Catalysed by ketol-acid reductoisomerase: ilvC.
4) (R)-2,3-Dihydroxy-3-methylbutanoate <=> 3-Methyl-2-oxobutanoic acid. (R)-2,3-Dihydroxy-3-methylbutanoate <=> 3-Methyl-2-oxobutanoic acid + H2O (R04441, EC 4.2.1.9). Catalysed by dihydroxy-acid dehydratase: ilvD (LGL98_24315).
5) 3-Methyl-2-oxobutanoic acid <=> L-Valine. L-Valine + 2-Oxoglutarate <=> 3-Methyl-2-oxobutanoic acid + L-Glutamate (R01214, EC 2.6.1.42). Catalysed by branched-chain amino acid aminotransferase: ilvE (LGL98_24320).
6) New starting compound: 2-Oxobutanoate <=> (S)-2-Aceto-2-hydroxybutanoate. Pyruvate + 2-Oxobutanoate <=> (S)-2-Aceto-2-hydroxybutanoate + CO2 (R08648, EC 2.2.1.6). Catalysed by acetolactate synthase I/II/III large subunit: ilvB, LGL98_05310, alsS, ilvI, ilvG; acetolactate synthase I/III small subunit: ilvN; acetolactate synthase II small subunit: ilvM.
7) (S)-2-Aceto-2-hydroxybutanoate <=> (R)-3-Hydroxy-3-methyl-2-oxopentanoate (R05069, EC 1.1.1.86). Catalysed by ketol-acid reductoisomerase: ilvC.
8) (R)-3-Hydroxy-3-methyl-2-oxopentanoate <=> (R)-2,3-Dihydroxy-3-methylpentanoate. (R)-2,3-Dihydroxy-3-methylpentanoate + NADP+ <=> (R)-3-Hydroxy-3-methyl-2-oxopentanoate + NADPH + H+ (R05068, EC 1.1.1.86). Catalysed by ketol-acid reductoisomerase: ilvC.
9) (R)-2,3-Dihydroxy-3-methylpentanoate <=> (S)-3-Methyl-2-oxopentanoic acid. (R)-2,3-Dihydroxy-3-methylpentanoate <=> (S)-3-Methyl-2-oxopentanoic acid + H2O (R05070, EC 4.2.1.9). Catalysed by dihydroxy-acid dehydratase: ilvD.
10) (S)-3-Methyl-2-oxopentanoic acid <=> L-Isoleucine. L-Isoleucine + 2-Oxoglutarate <=> (S)-3-Methyl-2-oxopentanoic acid + L-Glutamate (R02199, EC 2.6.1.42). Catalysed by branched-chain amino acid aminotransferase: ilvE.

[Reaction sequence 3]
1) 5-Phospho-alpha-D-ribose 1-diphosphate <=> 1-(5-Phospho-D-ribosyl)-ATP. 1-(5-Phospho-D-ribosyl)-ATP + Diphosphate <=> ATP + 5-Phospho-alpha-D-ribose 1-diphosphate (R01071, EC 2.4.2.17). Catalysed by ATP phosphoribosyltransferase: hisG (LGL98_08370).
2) 1-(5-Phospho-D-ribosyl)-ATP <=> Phosphoribosyl-AMP. 1-(5-Phospho-D-ribosyl)-ATP + H2O <=> Phosphoribosyl-AMP + Diphosphate (R04035, EC 3.6.1.31). Catalysed by phosphoribosyl-AMP cyclohydrolase / phosphoribosyl-ATP pyrophosphohydrolase: hisIE (LGL98_08335).
3) Phosphoribosyl-AMP <=> 5-(5-Phospho-D-ribosylaminoformimino)-1-(5-phosphoribosyl)-imidazole-4-carboxamide. Phosphoribosyl-AMP + H2O <=> 5-(5-Phospho-D-ribosylaminoformimino)-1-(5-phosphoribosyl)-imidazole-4-carboxamide (R04037, EC 3.5.4.19). Catalysed by phosphoribosyl-AMP cyclohydrolase / phosphoribosyl-ATP pyrophosphohydrolase: hisIE.
4) 5-(5-Phospho-D-ribosylaminoformimino)-1-(5-phosphoribosyl)-imidazole-4-carboxamide <=> N-(5'-Phospho-D-1'-ribulosylformimino)-5-amino-1-(5''-phospho-D-ribosyl)-4-imidazolecarboxamide (R04640, EC 5.3.1.16). Catalysed by phosphoribosylformimino-5-aminoimidazole carboxamide ribotide isomerase: hisA (LGL98_08345).
5) N-(5'-Phospho-D-1'-ribulosylformimino)-5-amino-1-(5''-phospho-D-ribosyl)-4-imidazolecarboxamide <=> D-erythro-1-(Imidazol-4-yl)glycerol 3-phosphate. N-(5'-Phospho-D-1'-ribulosylformimino)-5-amino-1-(5''-phospho-D-ribosyl)-4-imidazolecarboxamide + L-Glutamine <=> D-erythro-1-(Imidazol-4-yl)glycerol 3-phosphate + 1-(5'-Phosphoribosyl)-5-amino-4-imidazolecarboxamide + L-Glutamate (R04558, EC 4.3.2.10). Catalysed by imidazole glycerol-phosphate synthase subunit HisF: hisF (LGL98_08340); imidazole glycerol-phosphate synthase subunit HisH: hisH (LGL98_08350).
6) D-erythro-1-(Imidazol-4-yl)glycerol 3-phosphate <=> 3-(Imidazol-4-yl)-2-oxopropyl phosphate. D-erythro-1-(Imidazol-4-yl)glycerol 3-phosphate <=> 3-(Imidazol-4-yl)-2-oxopropyl phosphate + H2O (R03457, EC 4.2.1.19). Catalysed by imidazoleglycerol-phosphate dehydratase / histidinol-phosphatase: hisB (LGL98_08355).
7) 3-(Imidazol-4-yl)-2-oxopropyl phosphate <=> L-Histidinol phosphate. L-Histidinol phosphate + 2-Oxoglutarate <=> 3-(Imidazol-4-yl)-2-oxopropyl phosphate + L-Glutamate (R03243, EC 2.6.1.9). Catalysed by histidinol-phosphate aminotransferase: hisC (LGL98_08360).
8) L-Histidinol phosphate <=> L-Histidinol. L-Histidinol phosphate + H2O <=> L-Histidinol + Orthophosphate (R03013, EC 3.1.3.15). Catalysed by imidazoleglycerol-phosphate dehydratase / histidinol-phosphatase: hisB.
9) L-Histidinol <=> L-Histidinal. L-Histidinol + NAD+ <=> L-Histidinal + NADH + H+ (R03012, EC 1.1.1.23). Catalysed by histidinol dehydrogenase: hisD (LGL98_08365).
10) L-Histidinal <=> L-Histidine. L-Histidinal + H2O + NAD+ <=> L-Histidine + NADH + H+ (R01163, EC 1.1.1.23). Catalysed by histidinol dehydrogenase: hisD.

[Reaction sequence 4]
1) GTP <=> 2,5-Diamino-6-(5-phospho-D-ribosylamino)pyrimidin-4(3H)-one. GTP + 4 H2O <=> Formate + 2,5-Diamino-6-(5-phospho-D-ribosylamino)pyrimidin-4(3H)-one + 2 Orthophosphate (R00425, EC 3.5.4.25). Catalysed by GTP cyclohydrolase II: ribA (LGL98_14615).
2) 2,5-Diamino-6-(5-phospho-D-ribosylamino)pyrimidin-4(3H)-one <=> 5-Amino-6-(5'-phosphoribosylamino)uracil. 2,5-Diamino-6-(5-phospho-D-ribosylamino)pyrimidin-4(3H)-one + H2O <=> 5-Amino-6-(5'-phosphoribosylamino)uracil + Ammonia (R03459, EC 3.5.4.26). Catalysed by diaminohydroxyphosphoribosylaminopyrimidine deaminase / 5-amino-6-(5-phosphoribosylamino)uracil reductase: ribD (LGL98_19515).
3) 5-Amino-6-(5'-phosphoribosylamino)uracil <=> 5-Amino-6-(5'-phospho-D-ribitylamino)uracil. 5-Amino-6-(5'-phospho-D-ribitylamino)uracil + NADP+ <=> 5-Amino-6-(5'-phosphoribosylamino)uracil + NADPH + H+ (R03458, EC 1.1.1.193). Catalysed by diaminohydroxyphosphoribosylaminopyrimidine deaminase / 5-amino-6-(5-phosphoribosylamino)uracil reductase: ribD.
4) 5-Amino-6-(5'-phospho-D-ribitylamino)uracil <=> 5-Amino-6-(1-D-ribitylamino)uracil. 5-Amino-6-(5'-phospho-D-ribitylamino)uracil + H2O <=> 5-Amino-6-(1-D-ribitylamino)uracil + Orthophosphate (R07280, EC 3.1.3.104). Catalysed by FMN hydrolase / 5-amino-6-(5-phospho-D-ribitylamino)uracil phosphatase: LGL98_16905; FMN hydrolase / 5-amino-6-(5-phospho-D-ribitylamino)uracil phosphatase: yigB (LGL98_24110).
5) New starting compound: D-Ribulose 5-phosphate <=> L-3,4-Dihydroxybutan-2-one 4-phosphate. D-Ribulose 5-phosphate <=> L-3,4-Dihydroxybutan-2-one 4-phosphate + Formate (R07281, EC 4.1.99.12). Catalysed by 3,4-dihydroxy 2-butanone 4-phosphate synthase: ribB (LGL98_03445).
6) 5-Amino-6-(1-D-ribitylamino)uracil + L-3,4-Dihydroxybutan-2-one 4-phosphate <=> 6,7-Dimethyl-8-(D-ribityl)lumazine. 5-Amino-6-(1-D-ribitylamino)uracil + L-3,4-Dihydroxybutan-2-one 4-phosphate <=> 6,7-Dimethyl-8-(D-ribityl)lumazine + 2 H2O + Orthophosphate (R04457, EC 2.5.1.78). Catalysed by 6,7-dimethyl-8-ribityllumazine synthase: ribE (LGL98_19510).
7) 6,7-Dimethyl-8-(D-ribityl)lumazine <=> Riboflavin. 2 6,7-Dimethyl-8-(D-ribityl)lumazine <=> Riboflavin + 5-Amino-6-(1-D-ribitylamino)uracil (R00066, EC 2.5.1.9). Catalysed by riboflavin synthase: LGL98_10970.
8) Riboflavin <=> FMN. ATP + Riboflavin <=> ADP + FMN (R00549, EC 2.7.1.26). Catalysed by riboflavin kinase / FMN adenylyltransferase: ribF (LGL98_21320).
9) FMN <=> FAD. ATP + FMN <=> Diphosphate + FAD (R00161, EC 2.7.7.2). Catalysed by riboflavin kinase / FMN adenylyltransferase: ribF.

[Reaction sequence 5]
1) Chorismate <=> Isochorismate (R01717, EC 5.4.4.2). Catalysed by isochorismate synthase: entC (LGL98_18255); menaquinone-specific isochorismate synthase: menF (LGL98_07465).
2) Isochorismate <=> 2-Succinyl-5-enolpyruvyl-6-hydroxy-3-cyclohexene-1-carboxylate. Isochorismate + 2-Oxoglutarate <=> 2-Succinyl-5-enolpyruvyl-6-hydroxy-3-cyclohexene-1-carboxylate + CO2 (R08165, EC 2.2.1.9). Catalysed by 2-succinyl-5-enolpyruvyl-6-hydroxy-3-cyclohexene-1-carboxylate synthase: menD (LGL98_07470).
3) 2-Succinyl-5-enolpyruvyl-6-hydroxy-3-cyclohexene-1-carboxylate <=> (1R,6R)-6-Hydroxy-2-succinylcyclohexa-2,4-diene-1-carboxylate. 2-Succinyl-5-enolpyruvyl-6-hydroxy-3-cyclohexene-1-carboxylate <=> (1R,6R)-6-Hydroxy-2-succinylcyclohexa-2,4-diene-1-carboxylate + Pyruvate (R08166, EC 4.2.99.20). Catalysed by 2-succinyl-6-hydroxy-2,4-cyclohexadiene-1-carboxylate synthase: menH (LGL98_07475).
4) (1R,6R)-6-Hydroxy-2-succinylcyclohexa-2,4-diene-1-carboxylate <=> 2-Succinylbenzoate. 2-Succinylbenzoate + H2O <=> (1R,6R)-6-Hydroxy-2-succinylcyclohexa-2,4-diene-1-carboxylate (R04031, EC 4.2.1.113). Catalysed by o-succinylbenzoate synthase: menC (LGL98_07485).
5) 2-Succinylbenzoate <=> 2-Succinylbenzoyl-CoA. ATP + 2-Succinylbenzoate + CoA <=> AMP + Diphosphate + 2-Succinylbenzoyl-CoA (R04030, EC 6.2.1.26). Catalysed by o-succinylbenzoate---CoA ligase: menE (LGL98_07490).
6) 2-Succinylbenzoyl-CoA <=> 1,4-Dihydroxy-2-naphthoyl-CoA. 2-Succinylbenzoyl-CoA <=> 1,4-Dihydroxy-2-naphthoyl-CoA + H2O (R07263, EC 4.1.3.36). Catalysed by naphthoate synthase: menB (LGL98_07480).
7) 1,4-Dihydroxy-2-naphthoyl-CoA <=> 1,4-Dihydroxy-2-naphthoate. 1,4-Dihydroxy-2-naphthoyl-CoA + H2O <=> 1,4-Dihydroxy-2-naphthoate + CoA (R07262, EC 3.1.2.28). Catalysed by 1,4-dihydroxy-2-naphthoyl-CoA hydrolase: menI (LGL98_10175).
8) 1,4-Dihydroxy-2-naphthoate + all-trans-Polyprenyl diphosphate <=> Demethylmenaquinol. all-trans-Polyprenyl diphosphate + 1,4-Dihydroxy-2-naphthoate <=> Demethylmenaquinol + Diphosphate + CO2 (R10757, EC 2.5.1.74). Catalysed by 1,4-dihydroxy-2-naphthoate polyprenyltransferase: menA (LGL98_24540).
9) Demethylmenaquinol <=> Menaquinol. Demethylmenaquinol + S-Adenosyl-L-methionine <=> Menaquinol + S-Adenosyl-L-homocysteine (R09736, EC 2.1.1.163). Catalysed by demethylmenaquinone methyltransferase / 2-methoxy-6-polyprenyl-1,4-benzoquinol methylase: ubiE (LGL98_24020).

[Reaction sequence 6]
1) Chorismate <=> 4-Hydroxybenzoate. 4-Hydroxybenzoate + Pyruvate <=> Chorismate (R01302, EC 4.1.3.40). Catalysed by chorismate lyase: ubiC (LGL98_23545).
2) 4-Hydroxybenzoate + all-trans-Polyprenyl diphosphate <=> 4-Hydroxy-3-polyprenylbenzoate. all-trans-Polyprenyl diphosphate + 4-Hydroxybenzoate <=> 4-Hydroxy-3-polyprenylbenzoate + Diphosphate (R05000, EC 2.5.1.39). Catalysed by 4-hydroxybenzoate polyprenyltransferase: ubiA (LGL98_23540).
3) 4-Hydroxy-3-polyprenylbenzoate <=> 2-Polyprenylphenol. 2-Polyprenylphenol + CO2 <=> 4-Hydroxy-3-polyprenylbenzoate (R04985, EC 4.1.1.98). Catalysed by 4-hydroxy-3-polyprenylbenzoate decarboxylase: ubiD (LGL98_23980); flavin prenyltransferase: LGL98_05190, LGL98_07270.
4) 2-Polyprenylphenol <=> 2-Polyprenyl-6-hydroxyphenol. 2-Polyprenylphenol + NADPH + H+ + Oxygen <=> 2-Polyprenyl-6-hydroxyphenol + NADP+ + H2O (R08768, EC 1.14.13.240). Catalysed by 2-polyprenylphenol 6-hydroxylase: ubiI (LGL98_03910).
5) 2-Polyprenyl-6-hydroxyphenol <=> 2-Polyprenyl-6-methoxyphenol. 2-Polyprenyl-6-hydroxyphenol + S-Adenosyl-L-methionine <=> 2-Polyprenyl-6-methoxyphenol + S-Adenosyl-L-homocysteine (R08769, EC 2.1.1.222). Catalysed by 2-polyprenyl-6-hydroxyphenyl methylase / 3-demethylubiquinone-9 3-methyltransferase: ubiG (LGL98_07575).
6) 2-Polyprenyl-6-methoxyphenol <=> 2-Methoxy-6-all-trans-polyprenyl-1,4-benzoquinol. 2-Polyprenyl-6-methoxyphenol + Oxygen <=> 2-Methoxy-6-all-trans-polyprenyl-1,4-benzoquinol + H2O (R12658, EC 1.14.13.-). Catalysed by 2-octaprenyl-6-methoxyphenol hydroxylase: ubiH (LGL98_03905).
7) 2-Methoxy-6-all-trans-polyprenyl-1,4-benzoquinol <=> 5-Methoxy-2-methyl-3-(all-trans-polyprenyl)benzene-1,4-diol. S-Adenosyl-L-methionine + 2-Methoxy-6-all-trans-polyprenyl-1,4-benzoquinol <=> S-Adenosyl-L-homocysteine + 5-Methoxy-2-methyl-3-(all-trans-polyprenyl)benzene-1,4-diol (R09737, EC 2.1.1.201). Catalysed by demethylmenaquinone methyltransferase / 2-methoxy-6-polyprenyl-1,4-benzoquinol methylase: ubiE.
8) 5-Methoxy-2-methyl-3-(all-trans-polyprenyl)benzene-1,4-diol <=> 3-Demethylubiquinol. 5-Methoxy-2-methyl-3-(all-trans-polyprenyl)benzene-1,4-diol + Reduced acceptor + Oxygen <=> 3-Demethylubiquinol + Acceptor + H2O (R12067, EC 1.14.99.60). Catalysed by 3-demethoxyubiquinol 3-hydroxylase: ubiF (LGL98_17860).
9) 3-Demethylubiquinol <=> Ubiquinol. S-Adenosyl-L-methionine + 3-Demethylubiquinol <=> S-Adenosyl-L-homocysteine + Ubiquinol (R12657, EC 2.1.1.64). Catalysed by 2-polyprenyl-6-hydroxyphenyl methylase / 3-demethylubiquinone-9 3-methyltransferase: ubiG.

[Reaction sequence 7]
1) D-Glyceraldehyde 3-phosphate + Pyruvate <=> 1-Deoxy-D-xylulose 5-phosphate. Pyruvate + D-Glyceraldehyde 3-phosphate <=> 1-Deoxy-D-xylulose 5-phosphate + CO2 (R05636, EC 2.2.1.7). Catalysed by 1-deoxy-D-xylulose-5-phosphate synthase: dxs (LGL98_19485).
2) 1-Deoxy-D-xylulose 5-phosphate <=> 2-C-Methyl-D-erythritol 4-phosphate. 2-C-Methyl-D-erythritol 4-phosphate + NADP+ <=> 1-Deoxy-D-xylulose 5-phosphate + NADPH + H+ (R05688, EC 1.1.1.267). Catalysed by 1-deoxy-D-xylulose-5-phosphate reductoisomerase: ispC (LGL98_20485).
3) 2-C-Methyl-D-erythritol 4-phosphate <=> 4-(Cytidine 5'-diphospho)-2-C-methyl-D-erythritol. 2-C-Methyl-D-erythritol 4-phosphate + CTP <=> 4-(Cytidine 5'-diphospho)-2-C-methyl-D-erythritol + Diphosphate (R05633, EC 2.7.7.60). Catalysed by 2-C-methyl-D-erythritol 4-phosphate cytidylyltransferase: ispD (LGL98_05130).
4) 4-(Cytidine 5'-diphospho)-2-C-methyl-D-erythritol <=> 2-Phospho-4-(cytidine 5'-diphospho)-2-C-methyl-D-erythritol. 4-(Cytidine 5'-diphospho)-2-C-methyl-D-erythritol + ATP <=> 2-Phospho-4-(cytidine 5'-diphospho)-2-C-methyl-D-erythritol + ADP (R05634, EC 2.7.1.148). Catalysed by 4-diphosphocytidyl-2-C-methyl-D-erythritol kinase: ispE (LGL98_09735).
5) 2-Phospho-4-(cytidine 5'-diphospho)-2-C-methyl-D-erythritol <=> 2-C-Methyl-D-erythritol 2,4-cyclodiphosphate. 2-Phospho-4-(cytidine 5'-diphospho)-2-C-methyl-D-erythritol <=> 2-C-Methyl-D-erythritol 2,4-cyclodiphosphate + CMP (R05637, EC 4.6.1.12). Catalysed by 2-C-methyl-D-erythritol 2,4-cyclodiphosphate synthase: ispF (LGL98_05135).
6) 2-C-Methyl-D-erythritol 2,4-cyclodiphosphate <=> 1-Hydroxy-2-methyl-2-butenyl 4-diphosphate. 2-C-Methyl-D-erythritol 2,4-cyclodiphosphate + 2 Reduced ferredoxin <=> 1-Hydroxy-2-methyl-2-butenyl 4-diphosphate + H2O + 2 Oxidized ferredoxin (R08689, EC 1.17.7.1). Catalysed by (E)-4-hydroxy-3-methylbut-2-enyl-diphosphate synthase: ispG (LGL98_06430). Alternatively: 1-Hydroxy-2-methyl-2-butenyl 4-diphosphate + H2O + Oxidized flavodoxin <=> 2-C-Methyl-D-erythritol 2,4-cyclodiphosphate + Reduced flavodoxin (R10859, EC 1.17.7.3). Catalysed by (E)-4-hydroxy-3-methylbut-2-enyl-diphosphate synthase: ispG.
7) 1-Hydroxy-2-methyl-2-butenyl 4-diphosphate <=> Isopentenyl diphosphate. 1-Hydroxy-2-methyl-2-butenyl 4-diphosphate + 2 Reduced ferredoxin + 2 H+ <=> Isopentenyl diphosphate + 2 Oxidized ferredoxin + H2O (R05884, EC 1.17.7.4). Catalysed by 4-hydroxy-3-methylbut-2-en-1-yl diphosphate reductase: ispH (LGL98_21300).
8) Isopentenyl diphosphate <=> Dimethylallyl diphosphate (R01123, EC 5.3.3.2). Catalysed by isopentenyl-diphosphate Delta-isomerase: idi (LGL98_04020).

[Reaction sequence 8]
1) L-Glutamyl-tRNA(Glu) <=> (S)-4-Amino-5-oxopentanoate. Reaction R04109 (hemA), as in step 2 of reaction sequence 1.
2) (S)-4-Amino-5-oxopentanoate <=> 5-Aminolevulinate. Reaction R02272 (hemL), as in step 3 of reaction sequence 1.
3) 5-Aminolevulinate <=> Porphobilinogen. Reaction R00036 (hemB), as in step 4 of reaction sequence 1.
4) Porphobilinogen <=> Hydroxymethylbilane. Reaction R00084 (hemC), as in step 5 of reaction sequence 1.
5) Hydroxymethylbilane <=> Uroporphyrinogen III. Reaction R03165 (hemD), as in step 6 of reaction sequence 1.
6) Uroporphyrinogen III <=> Precorrin 2. 2 S-Adenosyl-L-methionine + Uroporphyrinogen III <=> 2 S-Adenosyl-L-homocysteine + Precorrin 2 (R03194, EC 2.1.1.107). Catalysed by uroporphyrin-III C-methyltransferase / precorrin-2 dehydrogenase / sirohydrochlorin ferrochelatase: cysG (LGL98_01845), cysG (LGL98_05100); uroporphyrin-III C-methyltransferase: hemX (LGL98_24155).
7) Precorrin 2 <=> Sirohydrochlorin. Precorrin 2 + NAD+ <=> Sirohydrochlorin + NADH + H+ (R03947, EC 1.3.1.76). Catalysed by uroporphyrin-III C-methyltransferase / precorrin-2 dehydrogenase / sirohydrochlorin ferrochelatase: cysG.
8) Sirohydrochlorin <=> Siroheme. Siroheme + 2 H+ <=> Fe2+ + Sirohydrochlorin (R02864, EC 4.99.1.4). Catalysed by uroporphyrin-III C-methyltransferase / precorrin-2 dehydrogenase / sirohydrochlorin ferrochelatase: cysG.

[Reaction sequence 9]
1) Phosphoenolpyruvate + D-Erythrose 4-phosphate <=> 2-Dehydro-3-deoxy-D-arabino-heptonate 7-phosphate. Phosphoenolpyruvate + D-Erythrose 4-phosphate + H2O <=> 2-Dehydro-3-deoxy-D-arabino-heptonate 7-phosphate + Orthophosphate (R01826, EC 2.5.1.54). Catalysed by 3-deoxy-7-phosphoheptulonate synthase: aroF (LGL98_06030), aroH (LGL98_10140), aroG (LGL98_17470).
2) 2-Dehydro-3-deoxy-D-arabino-heptonate 7-phosphate <=> 3-Dehydroquinate. 2-Dehydro-3-deoxy-D-arabino-heptonate 7-phosphate <=> 3-Dehydroquinate + Orthophosphate (R03083, EC 4.2.3.4). Catalysed by 3-dehydroquinate synthase: aroB (LGL98_01815).
3) 3-Dehydroquinate <=> 3-Dehydroshikimate. 3-Dehydroquinate <=> 3-Dehydroshikimate + H2O (R03084, EC 4.2.1.10). Catalysed by 3-dehydroquinate dehydratase I: aroD (LGL98_21075); 3-dehydroquinate dehydratase II: aroQ (LGL98_02310).
4) 3-Dehydroshikimate <=> Shikimate. Shikimate + NADP+ <=> 3-Dehydroshikimate + NADPH + H+ (R02413, EC 1.1.1.25). Catalysed by shikimate dehydrogenase: aroE (LGL98_02215).
5) Shikimate <=> Shikimate 3-phosphate. ATP + Shikimate <=> ADP + Shikimate 3-phosphate (R02412, EC 2.7.1.71). Catalysed by shikimate kinase: aroK (LGL98_01810), aroL (LGL98_19700).
6) Shikimate 3-phosphate <=> 5-O-(1-Carboxyvinyl)-3-phosphoshikimate. Phosphoenolpyruvate + Shikimate 3-phosphate <=> Orthophosphate + 5-O-(1-Carboxyvinyl)-3-phosphoshikimate (R03460, EC 2.5.1.19). Catalysed by 3-phosphoshikimate 1-carboxyvinyltransferase: aroA (LGL98_16595).
7) 5-O-(1-Carboxyvinyl)-3-phosphoshikimate <=> Chorismate. 5-O-(1-Carboxyvinyl)-3-phosphoshikimate <=> Chorismate + Orthophosphate (R01714, EC 4.2.3.5). Catalysed by chorismate synthase: aroC (LGL98_07155).

[Reaction sequence 10]
1) Chorismate <=> Anthranilate. Chorismate + Ammonia <=> Anthranilate + Pyruvate + H2O (R00985, EC 4.1.3.27). Catalysed by anthranilate synthase component I: LGL98_14685; anthranilate synthase/phosphoribosyltransferase: trpD (LGL98_14690). Alternatively: Chorismate + L-Glutamine <=> Anthranilate + Pyruvate + L-Glutamate (R00986, EC 4.1.3.27). Catalysed by anthranilate synthase component I: LGL98_14685; anthranilate synthase/phosphoribosyltransferase: trpD.
2) Anthranilate <=> N-(5-Phospho-D-ribosyl)anthranilate. N-(5-Phospho-D-ribosyl)anthranilate + Diphosphate <=> Anthranilate + 5-Phospho-alpha-D-ribose 1-diphosphate (R01073, EC 2.4.2.18). Catalysed by anthranilate synthase/phosphoribosyltransferase: trpD.
3) N-(5-Phospho-D-ribosyl)anthranilate <=> 1-(2-Carboxyphenylamino)-1-deoxy-D-ribulose 5-phosphate (R03509, EC 5.3.1.24). Catalysed by indole-3-glycerol phosphate synthase / phosphoribosylanthranilate isomerase: trpCF (LGL98_14695).
4) 1-(2-Carboxyphenylamino)-1-deoxy-D-ribulose 5-phosphate <=> Indoleglycerol phosphate. 1-(2-Carboxyphenylamino)-1-deoxy-D-ribulose 5-phosphate <=> Indoleglycerol phosphate + CO2 + H2O (R03508, EC 4.1.1.48). Catalysed by indole-3-glycerol phosphate synthase / phosphoribosylanthranilate isomerase: trpCF.
5) Indoleglycerol phosphate <=> L-Tryptophan. L-Serine + Indoleglycerol phosphate <=> L-Tryptophan + D-Glyceraldehyde 3-phosphate + H2O (R02722, EC 4.2.1.20). Catalysed by tryptophan synthase alpha chain: trpA (LGL98_12505), trpA (LGL98_14705); tryptophan synthase beta chain: trpB (LGL98_12510), trpB (LGL98_14700).

[Reaction sequence 11]
1) Acetyl-CoA + Oxaloacetate <=> Citrate. Citrate + CoA <=> Acetyl-CoA + H2O + Oxaloacetate (R00351, EC 2.3.3.1). Catalysed by citrate synthase: gltA (LGL98_17640), LGL98_18870.
2) Citrate <=> cis-Aconitate. Citrate <=> cis-Aconitate + H2O (R01325, EC 4.2.1.3). Catalysed by aconitate hydratase: acnA (LGL98_14620); aconitate hydratase 2 / 2-methylisocitrate dehydratase: acnB (LGL98_20815).
3) cis-Aconitate <=> Isocitrate. Isocitrate <=> cis-Aconitate + H2O (R01900, EC 4.2.1.3). Catalysed by aconitate hydratase: acnA; aconitate hydratase 2 / 2-methylisocitrate dehydratase: acnB.
4) Isocitrate <=> Glyoxylate. Isocitrate <=> Succinate + Glyoxylate (R00479, EC 4.1.3.1). Catalysed by isocitrate/methylisocitrate lyase: aceA (LGL98_23690).
5) Acetyl-CoA + Glyoxylate <=> (S)-Malate. (S)-Malate + CoA <=> Acetyl-CoA + H2O + Glyoxylate (R00472, EC 2.3.3.9). Catalysed by malate synthase: aceB (LGL98_23695).
6) (S)-Malate <=> Oxaloacetate. (S)-Malate + NAD+ <=> Oxaloacetate + NADH + H+ (R00342, EC 1.1.1.37). Catalysed by malate dehydrogenase: mdh (LGL98_02415).

[Reaction sequence 12]
1) L-Aspartate <=> 4-Phospho-L-aspartate. ATP + L-Aspartate <=> ADP + 4-Phospho-L-aspartate (R00480, EC 2.7.2.4). Catalysed by aspartate kinase: lysC (LGL98_23600); bifunctional aspartokinase / homoserine dehydrogenase 1: thrA (LGL98_21405); bifunctional aspartokinase / homoserine dehydrogenase 2: LGL98_24495.
2) 4-Phospho-L-aspartate <=> L-Aspartate 4-semialdehyde. L-Aspartate 4-semialdehyde + Orthophosphate + NADP+ <=> 4-Phospho-L-aspartate + NADPH + H+ (R02291, EC 1.2.1.11). Catalysed by aspartate-semialdehyde dehydrogenase: asd (LGL98_01610), asd (LGL98_12210).
3) L-Aspartate 4-semialdehyde <=> L-Homoserine. L-Homoserine + NAD+ <=> L-Aspartate 4-semialdehyde + NADH + H+ (R01773, EC 1.1.1.3). Catalysed by bifunctional aspartokinase / homoserine dehydrogenase 1: thrA; bifunctional aspartokinase / homoserine dehydrogenase 2: LGL98_24495. Alternatively: L-Homoserine + NADP+ <=> L-Aspartate 4-semialdehyde + NADPH + H+ (R01775, EC 1.1.1.3). Catalysed by bifunctional aspartokinase / homoserine dehydrogenase 1: thrA; bifunctional aspartokinase / homoserine dehydrogenase 2: LGL98_24495.
4) L-Homoserine <=> O-Phospho-L-homoserine. ATP + L-Homoserine <=> ADP + O-Phospho-L-homoserine (R01771, EC 2.7.1.39). Catalysed by homoserine kinase: thrB (LGL98_21400).
5) O-Phospho-L-homoserine <=> L-Threonine. O-Phospho-L-homoserine + H2O <=> L-Threonine + Orthophosphate (R01466, EC 4.2.3.1). Catalysed by threonine synthase: thrC (LGL98_21395).

[Reaction sequence 13]
1) L-Valine <=> 3-Methyl-2-oxobutanoic acid. Reaction R01214 (ilvE), as in step 5 of reaction sequence 2.
2) 3-Methyl-2-oxobutanoic acid <=> 2-Dehydropantoate. 5,10-Methylenetetrahydrofolate + 3-Methyl-2-oxobutanoic acid + H2O <=> Tetrahydrofolate + 2-Dehydropantoate (R01226, EC 2.1.2.11). Catalysed by 3-methyl-2-oxobutanoate hydroxymethyltransferase: panB (LGL98_20725).
3) 2-Dehydropantoate <=> (R)-Pantoate. (R)-Pantoate + NADP+ <=> 2-Dehydropantoate + NADPH + H+ (R02472, EC 1.1.1.169). Catalysed by 2-dehydropantoate 2-reductase: LGL98_13985, panE (LGL98_19455).
4) New starting compound: L-Aspartate <=> beta-Alanine. L-Aspartate <=> beta-Alanine + CO2 (R00489, EC 4.1.1.11). Catalysed by aspartate 1-decarboxylase: panD (LGL98_20735).
5) (R)-Pantoate + beta-Alanine <=> Pantothenate. ATP + (R)-Pantoate + beta-Alanine <=> AMP + Diphosphate + Pantothenate (R02473, EC 6.3.2.1). Catalysed by pantoate--beta-alanine ligase: panC (LGL98_20730).

[Reaction sequence 14]
1) 3-Methyl-2-oxobutanoic acid + Acetyl-CoA <=> alpha-Isopropylmalate. alpha-Isopropylmalate + CoA <=> Acetyl-CoA + 3-Methyl-2-oxobutanoic acid + H2O (R01213, EC 2.3.3.13). Catalysed by 2-isopropylmalate synthase: leuA (LGL98_05655), leuA (LGL98_21040).
2) alpha-Isopropylmalate <=> (2R,3S)-3-Isopropylmalate. alpha-Isopropylmalate <=> 2-Isopropylmaleate + H2O (R03968, EC 4.2.1.33). Catalysed by 3-isopropylmalate/(R)-2-methylmalate dehydratase large subunit: leuC (LGL98_21050); 3-isopropylmalate/(R)-2-methylmalate dehydratase small subunit: leuD (LGL98_21055). Then: (2R,3S)-3-Isopropylmalate <=> 2-Isopropylmaleate + H2O (R04001, EC 4.2.1.33). Catalysed by 3-isopropylmalate/(R)-2-methylmalate dehydratase large subunit: leuC; 3-isopropylmalate/(R)-2-methylmalate dehydratase small subunit: leuD.
3) (2R,3S)-3-Isopropylmalate => 4-Methyl-2-oxopentanoate. (2R,3S)-3-Isopropylmalate + NAD+ <=> (2S)-2-Isopropyl-3-oxosuccinate + NADH + H+ (R04426, EC 1.1.1.85). Catalysed by 3-isopropylmalate dehydrogenase: leuB (LGL98_21045). Then: 4-Methyl-2-oxopentanoate + CO2 <=> (2S)-2-Isopropyl-3-oxosuccinate (R01652). Non-enzymatic.

[Reaction sequence 15]
1) Chorismate <=> Prephenate (R01715, EC 5.4.99.5). Catalysed by chorismate mutase / prephenate dehydratase: pheA (LGL98_06045); chorismate mutase / prephenate dehydrogenase: tyrA (LGL98_06035).
2) Prephenate <=> Phenylpyruvate. Prephenate <=> Phenylpyruvate + H2O + CO2 (R01373, EC 4.2.1.51, 4.2.1.91). Catalysed by cyclohexadienyl dehydratase: LGL98_05840; chorismate mutase / prephenate dehydratase: pheA.

Name of this pathway: Biosynthesis of secondary metabolites - Klebsiella africana
KEGG pathway kar01110
Class: Pathway map
